Pathway: Nonribosomal peptide structures - Lactobacillus helveticus KLDS1.8701
KEGG pathway lhd01054
Organism: Lactobacillus helveticus KLDS1.8701 (Prokaryotes > Bacteria > Bacilli > Lactobacillus)
Genes are placed on KEGG's reference pathway by orthology. The organism may not use every step.
Class: Metabolism > Metabolism of terpenoids and polyketides

Genes:
  HUO_10355: aspartate racemase [K01779; EC 5.1.1.13]
